SRR9219923.asm1 (Gibbons-Lab/2021_microbiome_course_data): Inositol phosphate metabolism
Organism: an organism or community that the file does not name
3 reactions and 2 genes.
The model file names no subsystems; reactions are grouped by the subsystem or pathway that their identifiers have in BiGG, VMH, KEGG or MetaCyc, so a group may be only a fragment of its pathway.

- D-Glucose 6-phosphate => 1D-myo-Inositol 1-phosphate in the cytosol. Myo Inositol 1 phosphate synthase (EC 5.5.1.4), encoded by k141_198_59.
- D-Glucose 6-phosphate <=> 1D-myo-Inositol 3-phosphate in the cytosol. 1D-myo-inositol-3-phosphate lyase (isomerizing) (EC 5.5.1.4), no gene assigned.
- H2O + 1D-myo-Inositol 3-phosphate => Myo-Inositol + Phosphate in the cytosol. 1D-myo-Inositol 3-phosphate phosphohydrolase (EC 3.1.3.25), encoded by k141_86_5.

Genes: k141_198_59, k141_86_5